One subsystem of AGORA2 Paenibacillus sp HW567, a genome-scale metabolic model of Paenibacillus sp HW567, version 2.01: 4 reactions and 7 genes.
Reactions are grouped by the subsystem they have in other AGORA2 strains.

1. GTP Cyclohydrolase I, EC 3.5.4.16
   GTP + H2O => 7,8-dihydroneopterin 3-triphosphate(4-) + Formate + H+  (cytoplasm)
   Genes: B212_RS0123985

2. Tetrahydrobiopterin-4A-Carbinolamine Dehydratase
   4a-hydroxytetrahydrobiopterin => 6,7-dihydrobiopterin + H2O  (cytoplasm)
   Genes: B212_RS0127150

3. 6, 7-Dihydropteridine Reductase, EC 1.5.1.34
   6,7-dihydrobiopterin + H+ + NADH => NAD+ + 5,6,7,8-tetrahydrobiopterin  (cytoplasm)
   Genes: B212_RS0101515 or B212_RS0124265 or B212_RS0114580 or B212_RS0122235 or B212_RS0103685

4. NADPH:6, 7-Dihydropteridine Oxidoreductase Ec:1.5.1.34
   6,7-dihydrobiopterin + H+ + NADPH => NADP+ + 5,6,7,8-tetrahydrobiopterin  (cytoplasm)
   Genes: B212_RS0114580 or B212_RS0122235 or B212_RS0103685 or B212_RS0101515 or B212_RS0124265

Genes: B212_RS0101515, B212_RS0124265, B212_RS0114580, B212_RS0122235, B212_RS0103685, B212_RS0123985, B212_RS0127150

Subsystem: Tetrahydrobiopterin metabolism